gluconeogenesis I in an organism or community that the file does not name
Subsystem of metabolic-reactions (AgileBioFoundry/synelcyc), a genome-scale metabolic model of an organism or community that the file does not name. It holds 3 reactions.
The model file names no subsystems; reactions are grouped by the subsystem or pathway that their identifiers have in BiGG, VMH, KEGG or MetaCyc, so a group may be only a fragment of its pathway.

1. (S)-Malate:NADP+ oxidoreductase(oxaloacetate-decarboxylating) (MALIC-NADP-RXN), EC 1.1.1.40
   NADP+ + (S)-malate → NADPH + CO2 + pyruvate  (CCO-CYTOSOL)
   Rhea 18254; KEGG R00216

2. ATP:pyruvate,water phosphotransferase (PEPSYNTH-RXN), EC 2.7.9.2
   H2O + pyruvate + ATP → 2 H+ + phosphate + phosphoenolpyruvate + AMP  (CCO-CYTOSOL)
   Rhea 11365; KEGG R00199

3. ATP:oxaloacetate carboxy-lyase (transphosphorylating) (PEPCARBOXYKIN-RXN), EC 4.1.1.49
   oxaloacetate + ATP → CO2 + phosphoenolpyruvate + ADP  (CCO-CYTOSOL)
   Rhea 18618; KEGG R00341